Nucleotide salvage pathway in Streptococcus agalactiae LMG 15095
Subsystem of AGORA2 Streptococcus agalactiae LMG 15095, a genome-scale metabolic model of Streptococcus agalactiae LMG 15095, version 2.01. It holds 4 reactions and 8 genes.

- Adenine + 5-Phospho-alpha-D-ribose 1-diphosphate -> AMP + Diphosphate in the cytosol. Adenine Phosphoribosyltransferase (EC 2.4.2.7, 2.4.2.8), encoded by QOR44_RS06015 [WP_000365343.1] or SAG0091_RS114120.
- Guanine + 5-Phospho-alpha-D-ribose 1-diphosphate -> GMP + Diphosphate in the cytosol. Guanine Phosphoribosyltransferase (EC 2.4.2.22, 2.4.2.7, 2.4.2.8), encoded by hpt [WP_000892188.1] or SAG0091_RS115075.
- Hypoxanthine + 5-Phospho-alpha-D-ribose 1-diphosphate -> IMP + Diphosphate in the cytosol. Hypoxanthine Phosphoribosyltransferase (Hypoxanthine) (EC 2.4.2.8), encoded by hpt [WP_000892188.1] or SAG0091_RS115075.
- 5-Phospho-alpha-D-ribose 1-diphosphate + uracil -> Diphosphate + UMP in the cytosol. uracil phosphoribosyltransferase (EC 2.4.2.9), encoded by (SAG0091_RS110855 or upp [WP_000514490.1] or SAG0091_RS111125 or WP_000155913.1) and SAG0091_RS110855.